Histidine metabolism - Escherichia coli O83:H1 NRG 857C (AIEC)
KEGG pathway eln00340
Organism: Escherichia coli O83:H1 NRG 857C (AIEC) (Prokaryotes > Bacteria > Enterobacteria > Escherichia)
The steps and any description are KEGG's general ones. This genome's genes are matched to them by orthology.
Class: Metabolism > Amino acid metabolism

Histidine biosynthesis, PRPP => histidine (module M00026, complete in this genome)
(1) 5-Phospho-alpha-D-ribose 1-diphosphate <=> 1-(5-Phospho-D-ribosyl)-ATP. 1-(5-Phospho-D-ribosyl)-ATP + Diphosphate <=> ATP + 5-Phospho-alpha-D-ribose 1-diphosphate (R01071, EC 2.4.2.17). Catalysed by ATP phosphoribosyltransferase: hisG (NRG857_10295).
(2) 1-(5-Phospho-D-ribosyl)-ATP => Phosphoribosyl-AMP. 1-(5-Phospho-D-ribosyl)-ATP + H2O <=> Phosphoribosyl-AMP + Diphosphate (R04035, EC 3.6.1.31). Catalysed by phosphoribosyl-AMP cyclohydrolase / phosphoribosyl-ATP pyrophosphohydrolase: NRG857_10330.
(3) Phosphoribosyl-AMP => 5-(5-Phospho-D-ribosylaminoformimino)-1-(5-phosphoribosyl)-imidazole-4-carboxamide. Phosphoribosyl-AMP + H2O <=> 5-(5-Phospho-D-ribosylaminoformimino)-1-(5-phosphoribosyl)-imidazole-4-carboxamide (R04037, EC 3.5.4.19). Catalysed by phosphoribosyl-AMP cyclohydrolase / phosphoribosyl-ATP pyrophosphohydrolase: NRG857_10330.
(4) 5-(5-Phospho-D-ribosylaminoformimino)-1-(5-phosphoribosyl)-imidazole-4-carboxamide <=> N-(5'-Phospho-D-1'-ribulosylformimino)-5-amino-1-(5''-phospho-D-ribosyl)-4-imidazolecarboxamide (R04640, EC 5.3.1.16). Catalysed by phosphoribosylformimino-5-aminoimidazole carboxamide ribotide isomerase: NRG857_10320.
(5) N-(5'-Phospho-D-1'-ribulosylformimino)-5-amino-1-(5''-phospho-D-ribosyl)-4-imidazolecarboxamide => D-erythro-1-(Imidazol-4-yl)glycerol 3-phosphate. N-(5'-Phospho-D-1'-ribulosylformimino)-5-amino-1-(5''-phospho-D-ribosyl)-4-imidazolecarboxamide + L-Glutamine <=> D-erythro-1-(Imidazol-4-yl)glycerol 3-phosphate + 1-(5'-Phosphoribosyl)-5-amino-4-imidazolecarboxamide + L-Glutamate (R04558, EC 4.3.2.10). Catalysed by imidazole glycerol-phosphate synthase subunit HisF: NRG857_10325; imidazole glycerol-phosphate synthase subunit HisH: hisH (NRG857_10315).
(6) D-erythro-1-(Imidazol-4-yl)glycerol 3-phosphate => 3-(Imidazol-4-yl)-2-oxopropyl phosphate. D-erythro-1-(Imidazol-4-yl)glycerol 3-phosphate <=> 3-(Imidazol-4-yl)-2-oxopropyl phosphate + H2O (R03457, EC 4.2.1.19). Catalysed by imidazoleglycerol-phosphate dehydratase / histidinol-phosphatase: NRG857_10310.
(7) 3-(Imidazol-4-yl)-2-oxopropyl phosphate <=> L-Histidinol phosphate. L-Histidinol phosphate + 2-Oxoglutarate <=> 3-(Imidazol-4-yl)-2-oxopropyl phosphate + L-Glutamate (R03243, EC 2.6.1.9). Catalysed by histidinol-phosphate aminotransferase: NRG857_10305.
(8) L-Histidinol phosphate => L-Histidinol. L-Histidinol phosphate + H2O <=> L-Histidinol + Orthophosphate (R03013, EC 3.1.3.15). Catalysed by imidazoleglycerol-phosphate dehydratase / histidinol-phosphatase: NRG857_10310.
(9) L-Histidinol => L-Histidinal. L-Histidinol + NAD+ <=> L-Histidinal + NADH + H+ (R03012, EC 1.1.1.23). Catalysed by histidinol dehydrogenase: hisD (NRG857_10300).
(10) L-Histidinal => L-Histidine. L-Histidinal + H2O + NAD+ <=> L-Histidine + NADH + H+ (R01163, EC 1.1.1.23). Catalysed by histidinol dehydrogenase: hisD.

Further reactions
- L-Glutamate + L-Cysteine => gamma-L-Glutamyl-L-cysteine. ATP + L-Glutamate + L-Cysteine <=> ADP + Orthophosphate + gamma-L-Glutamyl-L-cysteine (R00894, EC 6.3.2.2). Catalysed by glutamate---cysteine ligase: NRG857_13165.

Modules complete in this genome
- Histidine biosynthesis, PRPP => histidine (M00026)
